Cardiolipin Biosynthesis CL(18:4(6Z,9Z,12Z,15Z)/18:4(6Z,9Z,12Z,15Z)/20:3(11Z,14Z,17Z)/20:4(5Z,8Z,11Z,14Z)) (SMP0220143)

Organism: Homo sapiens
Category: Metabolite Pathway / Metabolic

Summary
Cardiolipin (CL) is an important component of the inner mitochondrial membrane where it constitutes about 20% of the total lipid composition. It is essential for the optimal function of numerous enzymes that are involved in mitochondrial energy metabolism (Wikipedia). Cardiolipin biosynthesis occurs mainly in the mitochondria, but there also exists an alternative synthesis route for CDP-diacylglycerol that takes place in the endoplasmic reticulum. This second route may supplement this pathway. All membrane-localized enzymes are coloured dark green in the image. First, dihydroxyacetone phosphate (or glycerone phosphate) from glycolysis is used by the cytosolic enzyme glycerol-3-phosphate dehydrogenase [NAD(+)] to synthesize sn-glycerol 3-phosphate. Second, the mitochondrial outer membrane enzyme glycerol-3-phosphate acyltransferase esterifies an acyl-group to the sn-1 position of sn-glycerol 3-phosphate to form 1-acyl-sn-glycerol 3-phosphate (lysophosphatidic acid or LPA). Third, the enzyme 1-acyl-sn-glycerol-3-phosphate acyltransferase converts LPA into phosphatidic acid (PA or 1,2-diacyl-sn-glycerol 3-phosphate) by esterifying an acyl-group to the sn-2 position of the glycerol backbone. PA is then transferred to the inner mitochondrial membrane to continue cardiolipin synthesis. Fourth, magnesium-dependent phosphatidate cytidylyltransferase catalyzes the conversion of PA into CDP-diacylglycerol. Fifth, CDP-diacylglycerol--glycerol-3-phosphate 3-phosphatidyltransferase synthesizes phosphatidylglycerophosphate (PGP). Sixth, phosphatidylglycerophosphatase and protein-tyrosine phosphatase dephosphorylates PGP to form phosphatidylglycerol (PG). Last, cardiolipin synthase catalyzes the synthesis of cardiolipin by transferring a phosphatidyl group from a second CDP-diacylglycerol to PG. It requires a divalent metal cation cofactor.

Proteins
Glycerol-3-phosphate dehydrogenase [NAD(+)], cytoplasmic (GPD1, P21695); 1-Acyl-sn-glycerol-3-phosphate acyltransferase epsilon (AGPAT5, Q9NUQ2); Phosphatidate cytidylyltransferase 2 (CDS2, O95674); CDP-diacylglycerol--glycerol-3-phosphate 3-phosphatidyltransferase, mitochondrial (PGS1, Q32NB8); Phosphatidylglycerophosphatase and protein-tyrosine phosphatase 1 (PTPMT1, Q8WUK0); Cardiolipin synthase (CRLS1, Q9UJA2); Glycerol-3-phosphate acyltransferase

Genes in the diagram
GPAM

Metabolites
Coenzyme A; Cytidine monophosphate; Cytidine triphosphate; Dihydroxyacetone phosphate; Glycerol 3-phosphate; Hydrogen Ion; LysoPA(18:4(6Z,9Z,12Z,15Z)/0:0); NAD; NADH; PA(18:4(6Z,9Z,12Z,15Z)/18:4(6Z,9Z,12Z,15Z)); PG(16:0/16:0); Phosphate; Pyrophosphate; Stearidonoyl-CoA; Water

Reactions among these elements
1. Dihydroxyacetone phosphate + NADH => Glycerol 3-phosphate + NAD; catalysed by Glycerol-3-phosphate dehydrogenase [NAD(+)], cytoplasmic (GPD1)
2. Stearidonoyl-CoA + Glycerol 3-phosphate => Coenzyme A + LysoPA(18:4(6Z,9Z,12Z,15Z)/0:0); catalysed by Glycerol-3-phosphate acyltransferase (GPAM)
3. LysoPA(18:4(6Z,9Z,12Z,15Z)/0:0) + Stearidonoyl-CoA => Coenzyme A + PA(18:4(6Z,9Z,12Z,15Z)/18:4(6Z,9Z,12Z,15Z)); catalysed by 1-Acyl-sn-glycerol-3-phosphate acyltransferase epsilon

References
PMID 16678169, PMID 21173190, PMID 22409430, PMID 18238778, PMID 16460752, PMID 24549054, PMID 7772607, PMID 14702039, PMID 17974005